One subsystem of AGORA2 Acinetobacter baumannii Canada BC 5, a genome-scale metabolic model of Acinetobacter baumannii Canada BC 5, version 2.01: 4 reactions and 8 genes.

1. Malonate decarboxylase, EC 4.1.1.89
   Malonate + H+ → Acetate + CO2  (cytosol)
   Genes: unknown genes and ACINBC5_RS10005 and ACINBC5_RS10010 and unknown gene and ACINBC5_RS10000 and ACINBC5_RS09990
   MetaNetX MNXR8903

2. NADPH protein-disulfide oxidoreductase
   NADP+ + Protein dithiol ⇌ H+ + NADPH + Protein disulfide  (cytosol)
   Genes: ACINBC5_RS20025
   MetaNetX MNXR7442

3. Tricarballylate oxidase
   Ubiquinone-8 + Tricarballylate → cis-Aconitate + Ubiquinol-8  (cytosol)
   Genes: ACINBC5_RS05935 and ACINBC5_RS05940
   MetaNetX MNXR80843

4. Peptide-methionine thioredoxin-disulfide S-oxidoreductase
   H2O + Peptide-L-methionine + Oxidized thioredoxin ⇌ Peptide-L-methionine (R)-S-oxide + Reduced thioredoxin  (cytosol)
   Genes: ACINBC5_RS10220
   MetaNetX MNXR85179

Subsystem: Others